Path2Models BMID000000141557: Chloroalkane and chloroalkene degradation
Organism: Coraliomargarita akajimensis (strain DSM 45221 / IAM 15411 / JCM 23193 / KCTC 12865)
6 reactions and 5 genes.
The model assigns no subsystems; reactions are grouped by the KEGG pathway of their KEGG reaction, so a group may be only a fragment of its pathway. Arrows are two-way because the pipeline did not curate directions.

reaction | equation | compartment | EC | gene rule | PMID
reduced ferredoxin:acetylene oxidoreductase (ATP-hydrolysing) | 2 H(+) + reduced ferredoxin + H2O + ATP + acetylene <-> oxidized ferredoxin + ADP + phosphate + ethene | intracellular | 1.18.6.1 | Caka_2837 or Caka_2838 or Caka_2839 | -
trans-1,3-Dichloropropene chlorohydrolase | H2O + (E)-1,3-dichloropropene <-> H(+) + Cl(-) + 3-chloroprop-2-en-1-ol | intracellular | 3.8.1.5 | Caka_1900 | -
trans-3-Chloro-2-propene-1-ol:NAD+ oxidoreductase | H(+) + NADH(2-) + trans-3-Chloroallyl aldehyde <-> 3-chloroprop-2-en-1-ol + NAD(+) | intracellular | 1.1.1.1 | Caka_0892 | -
cis-3-chloro-2-propene-1-ol:NAD+ oxidoreductase | H(+) + NADH(2-) + cis-3-Chloroallyl aldehyde <-> cis-3-chloroprop-2-en-1-ol + NAD(+) | intracellular | 1.1.1.1 | Caka_0892 | -
cis-1,3-Dichloropropene chlorohydrolase | H2O + (Z)-1,3-dichloropropene <-> H(+) + Cl(-) + cis-3-chloroprop-2-en-1-ol | intracellular | 3.8.1.5 | Caka_1900 | -
1,2-Dichloroethane halidohydrolase | H2O + 1,2-dichloroethane <-> H(+) + 2-chloroethanol + Cl(-) | intracellular | 3.8.1.5 | Caka_1900 | -

Genes: Caka_2837, Caka_2838, Caka_2839, Caka_1900, Caka_0892